Salmonella_SEED_model (hariszaf/Salmonella-infantis-GEM): genome-scale metabolic model of an organism or community that the file does not name
File S_infantis_mvl3A.sbml in the GitHub repository hariszaf/Salmonella-infantis-GEM.

The model has 1561 reactions, 1681 metabolites and 968 genes. Metabolites by compartment: cytosol_0 1451, extracellular_0 230.
The model file names no subsystems; reactions are grouped by the subsystem or pathway that their identifiers have in BiGG, VMH, KEGG or MetaCyc, so a group may be only a fragment of its pathway.

Subsystems (reactions, genes):
- Reactions with no subsystem: 354, 275
- Transport: 130, 188
- Exchange and demand reactions: 119, 0
- Purine metabolism: 68, 50
- Pyrimidine metabolism: 63, 43
- Arginine and proline metabolism: 31, 39
- Porphyrin and chlorophyll metabolism: 26, 22
- Glycolysis / Gluconeogenesis: 25, 35
- Glycine, serine and threonine metabolism: 24, 41
- Fatty acid biosynthesis: 21, 7
- Alanine, aspartate and glutamate metabolism: 20, 24
- Amino sugar and nucleotide sugar metabolism: 20, 20
- Cysteine and methionine metabolism: 19, 19
- Phenylalanine, tyrosine and tryptophan biosynthesis: 19, 25
- Fatty acid elongation: 18, 7
- Pentose and glucuronate interconversions: 17, 22
- Histidine metabolism: 17, 15
- Pentose phosphate pathway: 17, 25
- Nicotinate and nicotinamide metabolism: 16, 19
- Fructose and mannose metabolism: 15, 18
- Propanoate metabolism: 15, 22
- Glyoxylate and dicarboxylate metabolism: 15, 28
- Folate biosynthesis: 14, 12
- Terpenoid backbone biosynthesis: 14, 10
- Tyrosine metabolism: 14, 13
- Pyruvate metabolism: 14, 20
- Pantothenate and CoA biosynthesis: 13, 11
- Ubiquinone and other terpenoid-quinone biosynthesis: 13, 16
- Vitamin B6 metabolism: 12, 11
- Galactose metabolism: 12, 10
- Starch and sucrose metabolism: 11, 10
- Citrate cycle (TCA cycle): 11, 15
- Lipopolysaccharide biosynthesis: 11, 13
- Inositol phosphate metabolism: 11, 10
- Lysine degradation: 10, 10
- Glycerophospholipid metabolism: 10, 12
- Biosynthesis of unsaturated fatty acids: 10, 1
- One carbon pool by folate: 10, 6
- Glutathione metabolism: 9, 14
- Riboflavin metabolism: 8, 6
- Phenylalanine metabolism: 8, 12
- Thiamine metabolism: 8, 7
- Valine, leucine and isoleucine biosynthesis: 8, 8
- beta-Alanine metabolism: 8, 11
- Valine, leucine and isoleucine degradation: 8, 9
- Peptidoglycan biosynthesis: 7, 5
- Tryptophan metabolism: 7, 5
- Ascorbate and aldarate metabolism: 7, 6
- Aminobenzoate degradation: 7, 6
- Naphthalene degradation: 7, 4
- Primary bile acid biosynthesis: 6, 8
- Flavonoid biosynthesis: 6, 1
- Lysine biosynthesis: 6, 6
- Anthocyanin biosynthesis: 6, 1
- Methane metabolism: 5, 10
- Nitrogen metabolism: 5, 5
- Taurine and hypotaurine metabolism: 5, 7
- Fatty Acid Degradation: 5, 10
- Geraniol degradation: 5, 5
- Limonene and pinene degradation: 4, 3
- Phenylpropanoid biosynthesis: 4, 1
- Glycerolipid metabolism: 4, 7
- Streptomycin biosynthesis: 4, 5
- Retinol metabolism: 4, 4
- Carbon fixation in photosynthetic organisms: 4, 8
- Polycyclic aromatic hydrocarbon degradation: 4, 3
- alpha-Linolenic acid metabolism: 3, 3
- Phosphonate and phosphinate metabolism: 3, 3
- Cyanoamino acid metabolism: 3, 5
- Benzoate degradation: 3, 2
- Isoquinoline alkaloid biosynthesis: 3, 1
- Ether lipid metabolism: 3, 2
- Sulfur metabolism: 3, 4
- L-idonate degradation: 3, 2
- Chloroalkane and chloroalkene degradation: 3, 4
- Drug metabolism - cytochrome P450: 3, 3
- Biotin metabolism: 3, 3
- Xylene degradation: 3, 2
- Drug metabolism - other enzymes: 3, 3
- Biosynthesis of siderophore group nonribosomal peptides: 2, 3
- glycerol-3-phosphate to cytochrome bo oxidase electron transfer: 2, 3
- Sphingolipid metabolism: 2, 2
- Tropane, piperidine and pyridine alkaloid biosynthesis: 2, 2
- Carbon fixation pathways in prokaryotes: 2, 8
- Steroid biosynthesis: 2, 1
- D-Glutamine and D-glutamate metabolism: 2, 3
- Arachidonic acid metabolism: 2, 1
- D-Arginine and D-ornithine metabolism: 2, 3
- superpathway of chorismate metabolism: 2, 2
- Butanoate metabolism: 2, 3
- sophoraflavanone G biosynthesis: 2, 2
- Selenocompound metabolism: 2, 2
- adenosylcobalamin biosynthesis II (aerobic): 2, 1
- aerobic respiration I (cytochrome c): 2, 8
- Carotenoid biosynthesis: 2, 2
- L-carnitine degradation I: 2, 2
- Zeatin biosynthesis: 2, 1
- long-chain fatty acid activation: 2, 1
- methylglyoxal degradation VI: 1, 1
- S-adenosyl-L-methionine cycle I: 1, 1
- superpathway of purines degradation in plants: 1, 1
- homospermidine biosynthesis: 1, 1
- superpathway of (Kdo)2-lipid A biosynthesis: 1, 2
- Ethylbenzene degradation: 1, 1
- (aminomethyl)phosphonate degradation: 1, 1
- kievitone detoxification: 1, 2
- anaerobic aromatic compound degradation (Thauera aromatica): 1, 1
- 2-deoxy-D-glucose 6-phosphate degradation: 1, 1
- spermine and spermidine degradation I: 1, 1
- pyruvate fermentation to opines: 1, 1
- fructan biosynthesis: 1, 1
- glycerol degradation I: 1, 1
- citrate lyase activation: 1, 1
- superpathway of phospholipid biosynthesis I (bacteria): 1, 1
- Clavulanic acid biosynthesis: 1, 1
- 1,3-propanediol biosynthesis (engineered): 1, 1
- Lipoic acid metabolism: 1, 1
- Indole alkaloid biosynthesis: 1, 1
- DDT degradation: 1, 1
- superoxide radicals degradation: 1, 3
- glucose and glucose-1-phosphate degradation: 1, 1
- Flavone and flavonol biosynthesis: 1, 1
- rubber biosynthesis: 1, 1
- Lipid A-core biosynthesis (E. coli K-12): 1, 1
- galactitol degradation: 1, 1
- formaldehyde oxidation II (glutathione-dependent): 1, 1
- aromatic biogenic amine degradation (bacteria): 1, 1
- heterolactic fermentation: 1, 1
- superpathway of phospholipid biosynthesis II (plants): 1, 1
- ATP biosynthesis: 1, 7
- D-Alanine metabolism: 1, 4
- Dioxin degradation: 1, 1
- Caprolactam degradation: 1, 1
- superpathway of methylglyoxal degradation: 1, 2
- L-methionine degradation II: 1, 1
- Toluene degradation: 1, 3
- ophiobolin F biosynthesis: 1, 1
- phenylmercury acetate degradation: 1, 1
- Metabolism of xenobiotics by cytochrome P450: 1, 3
- Glycosphingolipid biosynthesis - ganglio series: 1, 1
- L-lysine biosynthesis V: 1, 1
- Sesquiterpenoid and triterpenoid biosynthesis: 1, 1
- cinnamate esters biosynthesis: 1, 1
- Atrazine degradation: 1, 1
- superpathway of cytosolic glycolysis (plants), pyruvate dehydrogenase and TCA cycle: 1, 3
- Styrene degradation: 1, 2
- trehalose biosynthesis I: 1, 1
- sedoheptulose bisphosphate bypass: 1, 1
- pyruvate fermentation to ethanol II: 1, 1
- L-cysteine degradation III: 1, 1
- pentose phosphate pathway (oxidative branch) I: 1, 1
- Monoterpenoid biosynthesis: 1, 1
- beta-alanine biosynthesis II: 1, 1
- 2'-deoxymugineic acid phytosiderophore biosynthesis: 1, 1

Biomass reaction GramNegativeBiomass auto biomass: 0.010648 Dianteisoheptadecanoylphosphatidylethanolamine + 0.00309647 Mg + 0.0160207 dATP + 0.219088 L-Glutamine + 0.00309647 10-Formyltetrahydrofolate + 0.00309647 Fe2+ + 0.352233 L-Valine + 0.00309647 Riboflavin + 0.00309647 Cu2+ + 0.010648 Stearoylcardiolipin (B. subtilis) + 0.010648 Isoheptadecanoylcardiolipin (B. subtilis) + 0.00309647 NADP + 0.375389 L-Leucine + 0.120677 L-Tyrosine + 0.0761465 L-Cysteine + 0.00309647 S-Adenosyl-L-methionine + 0.00309647 Heme + 0.00309647 Tetrahydrofolate + 0.0792636 L-Histidine + 0.010648 phosphatidylethanolamine dioctadecanoyl + 0.010648 Diisoheptadecanoylphosphatidylethanolamine + 0.200831 L-Asparagine + 0.00309647 GSH + 0.00309647 Putrescine + 0.00309647 Pyridoxal phosphate + 0.0160207 TTP + 0.00309647 NAD + 0.127801 L-Methionine + 0.0841036 CTP + 0.00309647 Ca2+ + 0.0472019 L-Tryptophan + 0.246697 L-Arginine + 0.00309647 Menaquinone 8 + 0.0160207 dCTP + 0.154519 L-Phenylalanine + DNA replication + 35.5403 H2O + 0.00309647 K+ + 0.00309647 FAD + 0.010648 Anteisoheptadecanoylcardiolipin (B. subtilis) + 0.00309647 Zn2+ + 0.00309647 5-Methyltetrahydrofolate + 0.00309647 Ubiquinone-8 + 0.0250106 Peptidoglycan polymer (n subunits) + 0.00309647 fe3 + 0.200831 L-Aspartate + Protein biosynthesis + 0.241799 L-Isoleucine + 0.135407 GTP + 0.00309647 Cl- + 0.00309647 Mn2+ + 0.00309647 Co2+ + 0.00309647 Calomide + 0.010648 Phosphatidylglycerol dioctadecanoyl + 0.00309647 Spermidine + 0.010648 Diisoheptadecanoylphosphatidylglycerol + 0.0160207 dGTP + 0.211073 L-Threonine + 0.0908319 UTP + 0.00309647 TPP + 0.184355 L-Proline + 0.179456 L-Serine + 0.0250106 Bactoprenyl diphosphate + 0.010648 Dianteisoheptadecanoylphosphatidylglycerol + 0.0250106 core oligosaccharide lipid A + 0.50987 Glycine + 0.00309647 Sulfate + 0.427934 L-Alanine + 0.219088 L-Glutamate + 0.285438 L-Lysine + 0.00309647 2-Demethylmenaquinone 8 + RNA transcription + 40.1102 ATP + 0.00309647 ACP + 0.00309647 CoA + 0.00309647 Siroheme => 40 H+ + Biomass + 0.00309647 Cobinamide + 0.00309647 apo-ACP + 0.00309647 Dimethylbenzimidazole + 40 ADP + 39.9969 Phosphate + 0.0250106 Peptidoglycan polymer (n-1 subunits) + 0.484601 PPi